AGORA2 Escherichia coli ED1a: Methane metabolism
Organism: Escherichia coli ED1a
5 reactions and 6 genes.

1. 6-phospho-3-hexuloisomerase, EC 5.3.1.27
   D-arabino-6-Phospho-hex-3-ulose <-> D-Fructose 6-phosphate  (cytosol)
   Genes: WP_000339042.1 or (WP_001149592.1 or ECED1_RS21415)
   MetaNetX MNXR85335

2. alpha,beta-Dihydroxyethyl-TPP:formaldehyde glycolaldehydetransferase
   alpha,beta-Dihydroxyethyl-ThDP + formaldehyde <-> glycerone + H+ + Thiamine diphosphate  (cytosol)
   Genes: WP_000006816.1

3. D-Xylulose-5-phosphate:formaldehyde glycolaldehydetransferase
   formaldehyde + D-xylulose 5-phosphate(2-) <-> glycerone + Glyceraldehyde 3-phosphate  (cytosol)
   Genes: WP_000006816.1

4. formaldehyde dehydrogenase, EC 1.1.1, 1.1.1.284
   hydroxymethylglutathione + NAD+ <-> S-formylglutathionate(1-) + H+ + NADH  (cytosol)
   Genes: ECED1_RS01915 or WP_000842109.1
   MetaNetX MNXR2062

5. S-(hydroxymethyl)glutathione:NADP+ oxidoreductase, EC 1.1.1.284
   S-(hydroxymethyl)glutathione(1-) + NADP+ <-> S-formylglutathionate(1-) + H+ + NADPH  (cytosol)
   Genes: WP_000842109.1 or ECED1_RS01915
   MetaNetX MNXR8605

Genes: WP_000339042.1, WP_001149592.1, ECED1_RS21415, WP_000006816.1, ECED1_RS01915, WP_000842109.1